Pathway: Biosynthesis of unsaturated fatty acids - Paenarthrobacter sp. YJN-D
KEGG pathway payn01040
Organism: Paenarthrobacter sp. YJN-D (Prokaryotes > Bacteria > Actinomycetota > Paenarthrobacter)
Genes are placed on KEGG's reference pathway by orthology. The organism may not use every step.
Only part of this genome's gene assignments is listed here.
Class: Metabolism > Lipid metabolism

Reactions:
- (6Z,9Z,12Z,15Z,18Z,21Z)-Tetracosahexaenoyl-CoA => (2E,6Z,9Z,12Z,15Z,18Z,21Z)-Tetracosaheptaenoyl-CoA. (6Z,9Z,12Z,15Z,18Z,21Z)-Tetracosahexaenoyl-CoA + Oxygen <=> (2E,6Z,9Z,12Z,15Z,18Z,21Z)-Tetracosaheptaenoyl-CoA + Hydrogen peroxide (R07934, EC 1.3.3.6). Catalysed by acyl-CoA oxidase: HMI60_03140.
- (6Z,9Z,12Z,15Z,18Z)-Tetracosapentaenoyl-CoA => (2E,6Z,9Z,12Z,15Z,18Z)-Tetracosahexaenoyl-CoA. (6Z,9Z,12Z,15Z,18Z)-Tetracosapentaenoyl-CoA + Oxygen <=> (2E,6Z,9Z,12Z,15Z,18Z)-Tetracosahexaenoyl-CoA + Hydrogen peroxide (R07950, EC 1.3.3.6). Catalysed by acyl-CoA oxidase: HMI60_03140.
- Palmitoyl-CoA => Hexadecanoic acid. Palmitoyl-CoA + H2O <=> CoA + Hexadecanoic acid (R01274, EC 3.1.2.2, 3.1.2.-). Catalysed by acyl-CoA thioesterase I: HMI60_13580.
